Organism: Rattus norvegicus
Category: Metabolic
Propagated by homology from PW017283

Summary:
A triglyceride (TG, triacylglycerol, TAG, or triacylglyceride) is an ester derived from glycerol and three fatty acids. Triglycerides are the main constituents of body fat in humans and other animals, as well as vegetable fat. They are also present in the blood to enable the bidirectional transference of adipose fat and blood glucose from the liver, and are a major component of human skin oils (Wikipedia). De novo biosynthesis of triglycerides is also known as the phosphatidic acid pathway, and it is mainly associated with the liver and adipose tissue. All membrane-localized enzymes are coloured dark green in the image. First, dihydroxyacetone phosphate (or glycerone phosphate) from glycolysis is used by the cytosolic enzyme glycerol-3-phosphate dehydrogenase [NAD(+)] to synthesize sn-glycerol 3-phosphate. Second, the mitochondrial outer membrane enzyme glycerol-3-phosphate acyltransferase esterifies an acyl-group to the sn-1 position of sn-glycerol 3-phosphate to form 1-acyl-sn-glycerol 3-phosphate (lysophosphatidic acid or LPA). The next three steps are localized to the endoplasmic reticulum membrane. The enzyme 1-acyl-sn-glycerol-3-phosphate acyltransferase converts LPA into phosphatidic acid (1,2-diacyl-sn-glycerol 3-phosphate) by esterifying an acyl-group to the sn-2 position of the glycerol backbone. Next, magnesium-dependent phosphatidate phosphatase catalyzes the conversion of phosphatidic acid into diacylglycerol. Last, the enzyme diacylglycerol O-acyltransferase synthesizes triacylglycerol from diacylglycerol and a fatty acyl-CoA.

Reactions:
1. NADH + Dihydroxyacetone phosphate + Hydrogen Ion => NAD + Glycerol 3-phosphate; catalyst: Glycerol-3-phosphate dehydrogenase [NAD(+)], cytoplasmic (Gpd1l)
2. Tetradecanoyl-CoA + Glycerol 3-phosphate => Coenzyme A + LPA(14:0/0:0); catalyst: Glycerol-3-phosphate acyltransferase 2, mitochondrial (Gpat2)
3. Transport: LPA(14:0/0:0) [Mitochondrial Outer Membrane] => LPA(14:0/0:0) [Endoplasmic Reticulum Membrane]
4. LPA(14:0/0:0) + Myristoleoyl-CoA => Coenzyme A + PA(14:0/14:1(9Z)); catalyst: 1-acylglycerol-3-phosphate O-acyltransferase 1
5. PA(14:0/14:1(9Z)) + Water => DG(14:0/14:1(9Z)/0:0) + Phosphate; catalyst: Lipin 2
6. Clupanodonoyl-CoA + DG(14:0/14:1(9Z)/0:0) => Coenzyme A + TG(14:0/14:1(9Z)/22:5(7Z,10Z,13Z,16Z,19Z)); catalyst: Diacylglycerol O-acyltransferase (Dgat1)

Linked pathways:
Glycolysis via Dihydroxyacetone phosphate

Proteins:
Glycerol-3-phosphate dehydrogenase [NAD(+)] (Gpd1l, D3ZAP9); Glycerol-3-phosphate acyltransferase 2, mitochondrial (Gpat2, D3ZI76); 1-acylglycerol-3-phosphate O-acyltransferase 1; Lipin 2; Diacylglycerol O-acyltransferase 1 (Dgat1, Q9ERM3)

Metabolites:
Clupanodonoyl-CoA; Coenzyme A; DG(14:0/14:1(9Z)/0:0); Dihydroxyacetone phosphate; Glycerol 3-phosphate; Hydrogen Ion; LPA(14:0/0:0); Myristoleoyl-CoA; NAD; NADH; PA(14:0/14:1(9Z)); Phosphate; TG(14:0/14:1(9Z)/22:5(7Z,10Z,13Z,16Z,19Z)); Tetradecanoyl-CoA; Water

Pathway: De Novo Triacylglycerol Biosynthesis TG(14:0/14:1(9Z)/22:5(7Z,10Z,13Z,16Z,19Z)) (SMP0087968, PW088987)